One subsystem of bin_169 (David-Lee86/min-com-choc), a genome-scale metabolic model of an organism or community that the file does not name: 3 reactions and 5 genes.

1. Adenosine:orthophosphate ribosyltransferase
   adenosine + phosphate <-> adenine + α-D-ribose-1-phosphate  (cytosol)
   Genes: (bin_169_contig27_80278_80562_+) or (bin_169_contig53_244493_245206_-)

2. Adenosine aminohydrolase
   adenosine + H2O + H+ -> inosine + ammonium  (cytosol)
   Genes: (bin_169_contig24_1074_1934_+) or (bin_169_contig7_34362_35006_+)

3. ATP:inosine 5'-phosphotransferase
   inosine + ATP -> H+ + IMP + ADP  (cytosol)
   Genes: bin_169_contig45_19968_21269_-

Genes: bin_169_contig45_19968_21269_-, bin_169_contig27_80278_80562_+, bin_169_contig53_244493_245206_-, bin_169_contig24_1074_1934_+, bin_169_contig7_34362_35006_+

Subsystem: adenine and adenosine salvage V